Reactions with no subsystem in Saccharomyces cerevisiae S288C
Subsystem of Results_151012_ethanol_0.25_iMM904_NADcorrected_1127_FTHFLm_YPEtoh_g_m_n_c (tlawrence3/Tasmanian-Devil), a genome-scale metabolic model of Saccharomyces cerevisiae S288C. It holds 13 reactions and 20 genes.

- Ethanol => Acetaldehyde in the cytosol. R_ALCD2if, encoded by ADH2 [YMR303C].
- P1 P4 Bis 5 adenosyl tetraphosphate <=> 2 AMP in the cytosol. R_AP4AHr, encoded by HNT2 [YDR305C].
- CMP <=> UMP in the cytosol. R_DCMPDA, encoded by DCD1 [YHR144C].
- L Glutamate 5 semialdehyde <=> 1 Pyrroline 5 carboxylate in the cytosol. R_G5SADr, no gene assigned.
- 2_Oxoglutarate => L_Glutamate in the cytosol. R_GLUDyi, encoded by GDH1 [YOR375C] or GDH3 [YAL062W].
- Oxidized_glutathione => 2 Reduced_glutathione in the cytosol. R_GTHO, encoded by (GLR1 [YPL091W] and GRX2 [YDR513W]) or (GLR1 [YPL091W] and GRX1 [YCL035C]) or (GLR1 [YPL091W] and GRX3 [YDR098C]) or (GLR1 [YPL091W] and GRX4 [YER174C]).
- AMP + Nicotinate D ribonucleotide => Deamino_NAD in the cytosol. R_NNAT, encoded by NMA1 [YLR328W] or NMA2 [YGR010W].
- Carbamoyl_phosphate + Ornithine => L_Citrulline in the cytosol. R_OCBTi, encoded by ARG3 [YJL088W].
- Dihydrolipoamide => Lipoamide in the mitochondrion. R_PDHcm, encoded by KGD1 [YIL125W] and KGD2 [YDR148C] and LPD1 [YFL018C].
- Phosphoenolpyruvate + Shikimate 5 phosphate => 5 O 1 Carboxyvinyl 3 phosphoshikimate in the cytosol. R_PSCVTi, encoded by ARO1 [YDR127W].
- 3_Dehydroshikimate => Shikimate in the cytosol. R_SHK3D, encoded by ARO1 [YDR127W].
- Reduced_thioredoxin <=> Oxidized_thioredoxin in the peroxisome. Hydrogen peroxide reductase  thioredoxin   peroxisomal (EC 1.11.1.15, 1.11.1.16), encoded by (AHP1 [YLR109W] and TRX1 [YLR043C]) or (AHP1 [YLR109W] and TRX2 [YGR209C]).
- Thiamin_monophosphate <=> Thiamine_diphosphate in the cytosol. R_TMPKr, no gene assigned.